16bestgem Ectocarpus sp7: protein ubiquitination
Organism: Ectocarpus
7 reactions and 421 genes.

1. RXN-15556
   an [E1 ubiquitin-activating enzyme]-S-ubiquitinyl-L-cysteine + an [E2 ubiquitin-conjugating enzyme]-L-cysteine -> an [E1 ubiquitin-activating enzyme]-L-cysteine + an [E2 ubiquitin-conjugating enzyme]-S-ubiquitinyl-L-cysteine  (cytosol)
   Genes: (Ec_15_004000_1) or (Ec_08_003600_1) or (Ec_07_007090_1) or (Ec_16_005210_2 and Ec_16_005210_1) or (Ec_00_001460_1) or (Ec_26_004480_1) or (Ec_14_005020_1) or (Ec_10_003200_1) or (Ec_04_005560_1) or (Ec_08_001540_1) or (Ec_23_001010_1 and Ec_23_001010_2) or (Ec_07_001940_1 and Ec_07_001940_4) or (Ec_28_000490_1) or (Ec_01_002030_1) or (Ec_01_003370_1) or (Ec_04_001690_1) or (Ec_16_003790_1) or (Ec_08_005320_1) or (Ec_17_002730_1) or (Ec_03_001740_2 and Ec_03_001740_1) or (Ec_14_005080_1) or (Ec_12_002440_1 and Ec_19_000670_1) or (Ec_23_003010_1 and Ec_09_003260_1) or (Ec_07_001940_1 and Ec_07_001940_4 and Ec_07_001940_3) or (Ec_08_005090_1) or (Ec_13_002970_1) or (Ec_12_005810_1 and Ec_12_005810_3) or (Ec_09_004050_1) or (Ec_13_002970_1 and Ec_04_001690_1) or (Ec_19_003310_1) or (Ec_07_001940_3) or (Ec_15_004630_1) or (Ec_06_008200_1) or (Ec_08_002220_1) or (Ec_16_005210_1) or (Ec_05_000780_1) or (Ec_01_010570_1) or (Ec_25_000510_2 and Ec_25_000510_1) or (Ec_15_003920_1 and Ec_15_003920_2) or (Ec_16_005160_1) or (Ec_09_004750_1) or (Ec_02_003090_1) or (Ec_12_005810_3 and Ec_14_005080_1 and Ec_12_005810_1) or (Ec_16_005210_2) or (Ec_04_001330_1) or (Ec_02_004560_4 and Ec_02_004560_2 and Ec_02_004560_3 and Ec_02_004560_1)

2. RXN-15559
   an [E2 ubiquitin-conjugating enzyme]-S-ubiquitinyl-L-cysteine + a [HECT-type E3 ubiquitin transferase]-L-cysteine -> an [E2 ubiquitin-conjugating enzyme]-L-cysteine + a [HECT-type E3 ubiquitin transferase]-S-ubiquitinyl-L-cysteine  (cytosol)
   Genes: (Ec_13_002850_1 and Ec_13_002850_2) or (Ec_07_003400_1) or (Ec_18_000480_5 and Ec_18_000480_2 and Ec_18_000480_4) or (Ec_01_009550_1 and Ec_01_009550_3 and Ec_01_009550_2) or (Ec_02_004560_4 and Ec_02_004560_2 and Ec_02_004560_3 and Ec_02_004560_1) or (Ec_12_006100_1) or (Ec_14_002070_1) or (Ec_19_003310_1) or (Ec_16_001510_1) or (Ec_25_002610_1) or (Ec_01_007500_2 and Ec_01_007500_1) or (Ec_01_008900_1) or (Ec_14_000580_1) or (Ec_06_000120_1) or (Ec_13_002660_1) or (Ec_01_010570_1) or (Ec_05_002920_1) or (Ec_15_004010_1) or (Ec_01_006060_1) or (Ec_16_000530_1) or (Ec_09_000720_1) or (Ec_27_006070_1) or (Ec_25_000920_1) or (Ec_00_009930_1 and Ec_00_009930_2) or (Ec_16_001360_2 and Ec_16_001360_1) or (Ec_08_005910_1) or (Ec_27_002840_1 and Ec_27_002840_2) or (Ec_05_003910_1) or (Ec_01_006060_1 and Ec_01_006060_2) or (Ec_19_004410_1) or (Ec_26_003870_1) or (Ec_25_000510_2 and Ec_25_000510_1) or (Ec_27_002840_1 and Ec_27_002830_1 and Ec_27_002840_2) or (Ec_25_002630_1) or (Ec_18_000480_5 and Ec_18_000480_2 and Ec_18_000480_4 and Ec_12_004700_1 and Ec_18_000480_1 and Ec_18_000480_3) or (Ec_22_002280_1 and Ec_22_002910_3 and Ec_22_002910_1 and Ec_22_002910_2) or (Ec_14_006730_1) or (Ec_01_007500_2 and Ec_01_007500_1 and Ec_01_007490_1) or (Ec_11_003280_1) or (Ec_00_007160_1 and Ec_00_007160_2 and Ec_00_007160_3) or (Ec_07_002620_1) or (Ec_18_001270_1) or (Ec_12_001870_1) or (Ec_01_001660_1) or (Ec_18_000480_3) or (Ec_00_009930_1) or (Ec_16_002650_1) or (Ec_00_008910_2 and Ec_00_008910_1) or (Ec_27_004310_1) or (Ec_11_001730_1 and Ec_11_001730_2 and Ec_11_001730_3) or (Ec_12_004240_1) or (Ec_02_000080_1) or (Ec_06_006640_1) or (Ec_27_002830_1) or (Ec_01_006060_2) or (Ec_00_000600_1) or (Ec_13_002850_1) or (Ec_00_007160_4) or (Ec_21_005810_1) or (Ec_16_000120_1) or (Ec_21_002530_1 and Ec_21_002530_3) or (Ec_08_002780_1 and Ec_05_002970_1 and Ec_11_003370_1 and Ec_19_000450_1) or (Ec_09_003960_1) or (Ec_06_001120_1) or (Ec_16_001510_1 and Ec_16_001500_1) or (Ec_01_009600_1) or (Ec_12_006090_1) or (Ec_18_000480_5 and Ec_18_000480_4 and Ec_18_000480_2 and Ec_18_000480_1 and Ec_18_000480_3) or (Ec_21_002490_1) or (Ec_01_007490_1) or (Ec_03_005020_1 and Ec_03_005020_2) or (Ec_24_002600_1) or (Ec_14_004290_1) or (Ec_27_005420_1) or (Ec_16_002710_1) or (Ec_15_000090_1) or (Ec_08_002780_1) or (Ec_28_000870_1) or (Ec_10_002320_1 and Ec_10_002310_1 and Ec_10_002310_2 and Ec_10_005050_1) or (Ec_16_004480_1 and Ec_16_004480_3) or (Ec_06_009830_1) or (Ec_21_002490_1 and Ec_07_002620_1) or (Ec_18_000480_4 and Ec_18_000480_5 and Ec_18_000480_2 and Ec_18_000480_3) or (Ec_25_000910_1) or (Ec_02_000040_2)

3. RXN-15560
   a [HECT-type E3 ubiquitin transferase]-S-ubiquitinyl-L-cysteine + a [protein]-L-lysine -> a [HECT-type E3 ubiquitin transferase]-L-cysteine + a [protein]-N6-monoubiquitinyl-L-lysine + H+  (cytosol)
   Genes: (Ec_01_010570_1) or (Ec_01_008900_1) or (Ec_01_009550_1 and Ec_01_009550_3 and Ec_01_009550_2) or (Ec_12_006100_1) or (Ec_18_001270_1) or (Ec_25_000510_2 and Ec_25_000510_1) or (Ec_27_002840_1 and Ec_27_002840_2) or (Ec_25_002610_1) or (Ec_18_000480_5 and Ec_18_000480_2 and Ec_18_000480_4) or (Ec_07_003400_1) or (Ec_02_000080_1) or (Ec_12_001870_1) or (Ec_00_009930_1 and Ec_00_009930_2) or (Ec_19_003310_1) or (Ec_00_007160_1 and Ec_00_007160_2 and Ec_00_007160_3) or (Ec_06_006640_1) or (Ec_13_002850_1 and Ec_13_002850_2) or (Ec_13_002660_1) or (Ec_01_007500_2 and Ec_01_007500_1) or (Ec_09_000720_1) or (Ec_07_002620_1) or (Ec_27_002830_1) or (Ec_16_001360_2 and Ec_16_001360_1) or (Ec_01_006060_2) or (Ec_14_000580_1) or (Ec_14_002070_1) or (Ec_00_009930_1) or (Ec_27_006070_1) or (Ec_00_000600_1) or (Ec_01_006060_1) or (Ec_13_002850_1) or (Ec_26_003870_1) or (Ec_08_005910_1) or (Ec_01_001660_1) or (Ec_00_007160_4) or (Ec_21_005810_1) or (Ec_16_000120_1) or (Ec_16_001510_1) or (Ec_25_002630_1) or (Ec_01_007500_2 and Ec_01_007500_1 and Ec_01_007490_1) or (Ec_21_002530_1 and Ec_21_002530_3) or (Ec_27_004310_1) or (Ec_08_002780_1 and Ec_05_002970_1 and Ec_11_003370_1 and Ec_19_000450_1) or (Ec_09_003960_1) or (Ec_02_004560_4 and Ec_02_004560_2 and Ec_02_004560_3 and Ec_02_004560_1) or (Ec_19_004410_1) or (Ec_18_000480_5 and Ec_18_000480_2 and Ec_18_000480_4 and Ec_12_004700_1 and Ec_18_000480_1 and Ec_18_000480_3) or (Ec_06_001120_1) or (Ec_16_001510_1 and Ec_16_001500_1) or (Ec_05_002920_1) or (Ec_06_000120_1) or (Ec_14_006730_1) or (Ec_01_009600_1) or (Ec_12_006090_1) or (Ec_16_000530_1) or (Ec_18_000480_5 and Ec_18_000480_4 and Ec_18_000480_2 and Ec_18_000480_1 and Ec_18_000480_3) or (Ec_21_002490_1) or (Ec_01_007490_1) or (Ec_27_002840_1 and Ec_27_002830_1 and Ec_27_002840_2) or (Ec_05_003910_1) or (Ec_01_006060_1 and Ec_01_006060_2) or (Ec_03_005020_1 and Ec_03_005020_2) or (Ec_24_002600_1) or (Ec_11_003280_1) or (Ec_14_004290_1) or (Ec_00_008910_2 and Ec_00_008910_1) or (Ec_27_005420_1) or (Ec_16_002710_1) or (Ec_15_000090_1) or (Ec_08_002780_1) or (Ec_28_000870_1) or (Ec_10_002320_1 and Ec_10_002310_1 and Ec_10_002310_2 and Ec_10_005050_1) or (Ec_16_004480_1 and Ec_16_004480_3) or (Ec_06_009830_1) or (Ec_12_004240_1) or (Ec_21_002490_1 and Ec_07_002620_1) or (Ec_25_000920_1) or (Ec_18_000480_4 and Ec_18_000480_5 and Ec_18_000480_2 and Ec_18_000480_3) or (Ec_25_000910_1) or (Ec_15_004010_1) or (Ec_22_002280_1 and Ec_22_002910_3 and Ec_22_002910_1 and Ec_22_002910_2) or (Ec_18_000480_3) or (Ec_16_002650_1) or (Ec_11_001730_1 and Ec_11_001730_2 and Ec_11_001730_3) or (Ec_02_000040_2)

4. RXN-15561
   an [E2 ubiquitin-conjugating enzyme]-S-ubiquitinyl-L-cysteine + a [protein]-L-lysine -> an [E2 ubiquitin-conjugating enzyme]-L-cysteine + a [protein]-N6-monoubiquitinyl-L-lysine + H+  (cytosol)
   Genes: (Ec_13_001540_1 and Ec_13_001530_1) or (Ec_10_001270_1) or (Ec_01_008120_1) or (Ec_16_003320_1) or (Ec_01_006740_1) or (Ec_16_000700_1) or (Ec_15_001570_3 and Ec_15_001570_1) or (Ec_02_004100_1) or (Ec_28_002940_2 and Ec_28_002940_1) or (Ec_21_002440_1 and Ec_21_002410_1 and Ec_21_002410_4) or (Ec_03_005290_2 and Ec_03_005290_1) or (Ec_07_004640_1 and Ec_07_004640_2) or (Ec_04_002250_1) or (Ec_03_001390_2 and Ec_03_001390_1) or (Ec_14_006670_1) or (Ec_18_002940_1 and Ec_18_002940_2 and Ec_18_002940_3) or (Ec_14_006730_1) or (Ec_14_002950_1) or (Ec_05_002370_1 and Ec_05_002370_2) or (Ec_06_000230_1 and Ec_06_000230_2) or (Ec_26_004520_1) or (Ec_19_003850_1) or (Ec_11_005750_1) or (Ec_00_001930_1 and Ec_00_001910_1) or (Ec_17_002650_1 and Ec_17_002650_2) or (Ec_06_002020_3 and Ec_06_002020_1) or (Ec_21_002410_3) or (Ec_27_004490_1) or (Ec_11_001270_2 and Ec_11_001270_1) or (Ec_20_001060_1) or (Ec_11_002810_1) or (Ec_06_009440_1) or (Ec_15_001360_1) or (Ec_22_002050_1) or (Ec_08_004670_1) or (Ec_08_002470_1) or (Ec_17_004070_1) or (Ec_24_004450_1) or (Ec_01_003490_1) or (Ec_13_002070_1) or (Ec_27_000830_1) or (Ec_10_003930_3 and Ec_10_003930_1 and Ec_12_007800_1) or (Ec_13_000580_1 and Ec_13_000510_1) or (Ec_24_004160_1 and Ec_24_004160_2) or (Ec_07_006640_2 and Ec_07_006640_1) or (Ec_22_000290_1) or (Ec_03_004210_1 and Ec_03_004210_2 and Ec_03_004210_3) or (Ec_27_004620_1) or (Ec_27_003040_1) or (Ec_16_000090_1) or (Ec_16_000050_1) or (Ec_09_002570_1) or (Ec_05_003640_1) or (Ec_27_007010_1) or (Ec_14_003110_2 and Ec_14_003110_1) or (Ec_19_005110_1) or (Ec_06_007460_1 and Ec_16_003270_1 and Ec_06_007460_2) or (Ec_12_004750_1) or (Ec_12_001510_1) or (Ec_23_001610_1 and Ec_23_001670_1 and Ec_23_001530_1) or (Ec_05_002770_1) or (Ec_14_002870_1) or (Ec_25_003220_1) or (Ec_28_000960_1) or (Ec_01_009700_1) or (Ec_19_004560_1 and Ec_19_004560_2 and Ec_23_003910_1) or (Ec_21_001780_2 and Ec_21_001780_1) or (Ec_04_003300_1) or (Ec_04_002600_1) or (Ec_07_005920_2 and Ec_07_005920_1) or (Ec_21_004940_1) or (Ec_03_001000_1) or (Ec_06_007460_1 and Ec_19_005110_1 and Ec_18_002760_1 and Ec_14_005600_1 and Ec_16_003270_1 and Ec_06_007460_2) or (Ec_28_000810_1) or (Ec_03_004330_1) or (Ec_20_004640_1) or (Ec_09_000080_2 and Ec_09_000080_1) or (Ec_15_003030_1) or (Ec_00_005790_1) or (Ec_10_002390_1) or (Ec_14_005210_1) or (Ec_19_001250_2 and Ec_19_001250_1) or (Ec_06_004730_1) or (Ec_25_002490_1 and Ec_25_002490_2) or (Ec_09_002070_1) or (Ec_17_003590_1) or (Ec_01_010820_1) or (Ec_14_001990_5 and Ec_14_001990_1) or (Ec_26_001750_1) or (Ec_10_003930_3 and Ec_10_003930_1) or (Ec_09_000080_1) or (Ec_07_001840_1) or (Ec_19_002130_1 and Ec_19_002130_3) or (Ec_10_004530_1) or (Ec_00_005170_3 and Ec_00_005170_2) or (Ec_01_010540_3 and Ec_01_010540_1) or (Ec_24_001940_1) or (Ec_23_001610_1 and Ec_23_001670_1) or (Ec_07_005270_2 and Ec_07_005270_1 and Ec_07_005270_3 and Ec_07_005280_1) or (Ec_12_007800_1) or (Ec_26_006260_1) or (Ec_12_004240_1) or (Ec_04_005480_1 and Ec_04_005480_2) or (Ec_06_003460_1) or (Ec_28_002230_1 and Ec_28_002230_2) or (Ec_21_005810_1) or (Ec_09_003280_1) or (Ec_12_000565_1) or (Ec_12_006070_2 and Ec_12_006070_3 and Ec_12_006070_1) or (Ec_13_000510_1) or (Ec_19_001280_1) or (Ec_00_000650_1) or (Ec_19_001190_1) or (Ec_14_002000_1) or (Ec_19_005280_2) or (Ec_28_001110_1) or (Ec_14_001990_2) or (Ec_14_001990_3) or (Ec_06_004780_1) or (Ec_18_004170_1) or (Ec_08_001660_1) or (Ec_00_005180_9) or (Ec_00_009320_1) or (Ec_09_000460_3) or (Ec_02_006090_1) or (Ec_09_000460_1) or (Ec_14_005930_1) or (Ec_28_003550_1) or (Ec_25_002980_1) or (Ec_06_008540_1) or (Ec_00_007670_1) or (Ec_00_003390_2) or (Ec_00_009770_1) or (Ec_00_005180_1) or (Ec_18_001830_1) or (Ec_10_003530_1) or (Ec_05_002930_3) or (Ec_12_006980_1) or (Ec_14_001990_4) or (Ec_01_009990_1) or (Ec_05_006410_1) or (Ec_00_005180_2) or (Ec_00_008580_1) or (Ec_11_002600_2) or (Ec_14_002890_1) or (Ec_00_003390_1) or (Ec_00_007670_3) or (Ec_00_003400_1) or (Ec_00_005180_4) or (Ec_09_000460_2) or (Ec_11_002330_1) or (Ec_05_002930_2) or (Ec_00_000070_2) or (Ec_12_006250_3) or (Ec_14_005930_2) or (Ec_02_000460_1) or (Ec_08_003750_1) or (Ec_00_005180_6) or (Ec_16_000990_2) or (Ec_10_003530_2) or (Ec_02_001640_1) or (Ec_12_006250_1) or (Ec_27_003670_1) or (Ec_26_006550_1) or (Ec_26_002860_3) or (Ec_14_006210_1) or (Ec_20_004260_1) or (Ec_00_007680_6) or (Ec_00_008980_1) or (Ec_16_000120_1) or (Ec_26_002320_2) or (Ec_00_005180_5) or (Ec_15_001620_1) or (Ec_00_007680_3) or (Ec_11_002600_1) or (Ec_00_002390_1) or (Ec_26_002860_2) or (Ec_25_003370_1) or (Ec_12_006580_1) or (Ec_12_006250_2) or (Ec_06_004280_1) or (Ec_20_002950_1) or (Ec_00_007680_2) or (Ec_00_007680_4) or (Ec_27_006130_2) or (Ec_19_005280_1) or (Ec_05_002930_1) or (Ec_16_000990_1) or (Ec_26_002860_1) or (Ec_06_005430_1) or (Ec_07_003370_1) or (Ec_14_005810_1) or (Ec_27_003670_3) or (Ec_25_003370_2) or (Ec_06_004840_1) or (Ec_26_006550_2) or (Ec_06_004760_1) or (Ec_08_003870_1) or (Ec_00_009320_3) or (Ec_20_000250_1) or (Ec_12_000980_1) or (Ec_00_005180_8) or (Ec_27_006130_1) or (Ec_00_000070_1) or (Ec_18_001830_2) or (Ec_19_001200_1)

5. UBIQUITIN--PROTEIN-LIGASE-RXN
   ATP + an [E1 ubiquitin-activating enzyme]-L-cysteine + a [ubiquitin] C-terminal glycine -> an [E1 ubiquitin-activating enzyme]-S-ubiquitinyl-L-cysteine + AMP + diphosphate  (cytosol)
   Genes: (Ec_15_003730_1) or (Ec_07_004020_1) or (Ec_14_005080_1) or (Ec_09_004750_1) or (Ec_00_010910_2 and Ec_00_010910_1) or (Ec_16_005160_1) or (Ec_12_000320_1) or (Ec_24_003940_1) or (Ec_15_002170_1) or (Ec_12_000620_1) or (Ec_15_003920_1 and Ec_15_003920_2) or (Ec_01_008030_1) or (Ec_28_003040_1 and Ec_28_003040_2 and Ec_28_003000_1) or (Ec_00_010910_2 and Ec_00_010910_3 and Ec_00_010910_1) or (Ec_12_005810_1 and Ec_12_005810_3) or (Ec_15_004000_1) or (Ec_16_005210_2 and Ec_16_005210_1) or (Ec_01_010570_1) or (Ec_25_000510_2 and Ec_25_000510_1) or (Ec_07_001940_1 and Ec_07_001940_4) or (Ec_08_001540_1) or (Ec_07_007090_1) or (Ec_12_002440_1 and Ec_19_000670_1) or (Ec_12_003190_1) or (Ec_12_006570_1) or (Ec_19_003410_2 and Ec_19_003410_1) or (Ec_14_004120_2 and Ec_14_004120_1)

6. RXN-16314
   an [E1 ubiquitin-activating enzyme]-S-ubiquitinyl-L-cysteine + an [(E3-independent) E2 ubiquitin-conjugating enzyme]-L-cysteine -> an [E1 ubiquitin-activating enzyme]-L-cysteine + an [(E3-independent) E2 ubiquitin-conjugating enzyme]-S-ubiquitinyl-L-cysteine  (cytosol)
   Genes: (Ec_09_002880_2 and Ec_09_002880_1) or (Ec_10_006410_3 and Ec_10_006410_2 and Ec_10_006410_1) or (Ec_14_005080_1) or (Ec_27_004540_1)

7. RXN-16313
   an [(E3-independent) E2 ubiquitin-conjugating enzyme]-S-ubiquitinyl-L-cysteine + a [protein]-L-lysine -> a [protein]-N6-monoubiquitinyl-L-lysine + an [(E3-independent) E2 ubiquitin-conjugating enzyme]-L-cysteine + H+  (cytosol)
   Genes: (Ec_09_002880_2 and Ec_09_002880_1) or (Ec_10_006410_3 and Ec_10_006410_2 and Ec_10_006410_1) or (Ec_14_005080_1) or (Ec_27_004540_1)